Path2Models BMID000000141196: Biotin metabolism
Organism: Frankia sp. (strain CcI3)
14 reactions and 16 genes.
The model assigns no subsystems; reactions are grouped by the KEGG pathway of their KEGG reaction, so a group may be only a fragment of its pathway. Arrows are two-way because the pipeline did not curate directions.

1. Biotinyl-5'-AMP:apo-[carboxylase] ligase (AMP-forming) (MNXR48741_i), EC 6.3.4.10, 6.3.4.11, 6.3.4.15, 6.3.4.9
   H(+) + AMP + Holo-[carboxylase] <=> biotinyl-5'-AMP + Apo-[carboxylase]  (intracellular)
   Genes: Francci3_0701
   KEGG R05145

2. biotin:CoA ligase (AMP-forming) (MNXR934_i), EC 6.2.1.11, 6.3.4.10, 6.3.4.11, 6.3.4.15, 6.3.4.9
   H(+) + ATP + biotin <=> diphosphate(3-) + biotinyl-5'-AMP  (intracellular)
   Genes: Francci3_0701
   KEGG R01074

3. 6-Carboxyhyxanoate:CoA ligase (AMP-forming) (MNXR1141_i), EC 6.2.1.14
   diphosphate(3-) + AMP + pimeloyl-CoA(5-) <=> CoA + pimelate(2-) + ATP  (intracellular)
   Genes: MetaCyc_GI1F_3811_MONOMER
   KEGG R03209

4. dethiobiotin:sulfur sulfurtransferase (MNXR59220_i), EC 2.8.1.6
   2 H(+) + dethiobiotin(1-) + 2 S-adenosyl-L-methionine + 2 e(-) + a sulfur acceptor <=> biotin + 2 5'-deoxyadenosine + 2 L-methionine zwitterion  (intracellular)
   Genes: Francci3_3763 or Francci3_4187
   KEGG R01078

5. 7,8-Diaminononanoate:carbon-dioxide cyclo-ligase (MNXR1455_i), EC 6.3.3.3
   3 H(+) + dethiobiotin(1-) + ADP + phosphate <=> 7,8-diaminononanoate cation + CO(2) + ATP  (intracellular)
   Genes: Francci3_3762 or MetaCyc_GI1F_3812_MONOMER
   KEGG R03182

6. 6-Carboxyhexanoyl-CoA:L-alanine C-carboxyhexanoyltransferase (decarboxylating) (MNXR733_i), EC 2.3.1.47
   H(+) + L-alanine zwitterion + pimeloyl-CoA(5-) <=> 8-amino-7-oxononanoic acid zwitterion + CoA + CO(2)  (intracellular)
   Genes: Francci3_3761 or MetaCyc_GI1F_3811_MONOMER
   KEGG R03210

7. S-Adenosyl-L-methionine:8-amino-7-oxononanoate aminotransferase (MNXR700_i), EC 2.6.1.62
   8-amino-7-oxononanoic acid zwitterion + S-adenosyl-L-methionine <=> 7,8-diaminononanoate cation + S-adenosyl-4-methylthio-2-oxobutanoate  (intracellular)
   Genes: Francci3_1490 or MetaCyc_GI1F_1521_MONOMER
   KEGG R03231

8. RXN-11484.c (MNXR61376_i), EC 2.3.1.47
   8-amino-7-oxononanoic acid zwitterion + CO(2) + holo-[acyl-carrier protein] <=> Pimelyl-[acyl-carrier protein] + L-alanine zwitterion  (intracellular)
   Genes: Francci3_3761
   KEGG R10124

9. glutaryl-[acp]-methyl-ester:malonyl-[acyl-carrier protein] C-acyltransferase (decarboxylating) (MNXR61371_i), EC 2.3.1.179, 2.3.1.41
   CO(2) + holo-[acyl-carrier protein] + 3-Ketopimeloyl-[acp] methyl ester <=> carboxyacetyl-[acyl-carrier protein] + Glutaryl-[acp] methyl ester  (intracellular)
   Genes: Francci3_1934 or Francci3_2092 or Francci3_2596 or Francci3_3484
   KEGG R10119

10. glutaryl-[acp]-methyl-ester:NADP+ oxidoreductase (MNXR61370_i), EC 1.3.1.10
   H(+) + NADPH + Enoylglutaryl-[acp] methyl ester <=> NADP(+) + Glutaryl-[acp] methyl ester  (intracellular)
   Genes: Francci3_1894
   KEGG R10118

11. 3-hydroxyglutaryl-[acp]-methyl-ester:NADP+ oxidoreductase (MNXR61368_i), EC 1.1.1.100
   H(+) + NADPH + 3-Ketoglutaryl-[acp] methyl ester <=> NADP(+) + 3-Hydroxyglutaryl-[acp] methyl ester  (intracellular)
   Genes: Francci3_1897 or Francci3_2119
   KEGG R10116

12. 3-hydroxypimeloyl-[acp]-methyl-ester:NADP+ oxidoreductase (MNXR61372_i), EC 1.1.1.100
   H(+) + NADPH + 3-Ketopimeloyl-[acp] methyl ester <=> NADP(+) + 3-Hydroxypimeloyl-[acp] methyl ester  (intracellular)
   Genes: Francci3_1897 or Francci3_2119
   KEGG R10120

13. pimelyl-[acyl-carrier protein]-methyl-ester:NADP+ oxidoreductase (MNXR61374_i), EC 1.3.1.10
   H(+) + NADPH + Enoylpimeloyl-[acp] methyl ester <=> Pimelyl-[acyl-carrier protein] methyl ester + NADP(+)  (intracellular)
   Genes: Francci3_1894
   KEGG R10122

14. malonyl-[acyl-carrier protein]-methyl-ester:malonyl-[acyl-carrier protein] C-acyltransferase (MNXR61367_i), EC 2.3.1.179, 2.3.1.41
   CO(2) + holo-[acyl-carrier protein] + 3-Ketoglutaryl-[acp] methyl ester <=> carboxyacetyl-[acyl-carrier protein] + Malonyl-[acp] methyl ester  (intracellular)
   Genes: Francci3_1934 or Francci3_2092 or Francci3_2596 or Francci3_3484
   KEGG R10115

Genes: Francci3_0701, Francci3_3763, Francci3_4187, Francci3_3762, MetaCyc_GI1F_3812_MONOMER, Francci3_1490, MetaCyc_GI1F_1521_MONOMER, Francci3_3761, MetaCyc_GI1F_3811_MONOMER, Francci3_1897, Francci3_2119, Francci3_1894, Francci3_1934, Francci3_2092, Francci3_2596, Francci3_3484